Vitamin B6 metabolism in Rhizobium leguminosarum bv phaseoli 4292
Subsystem of AGORA2 Rhizobium leguminosarum bv phaseoli 4292, a genome-scale metabolic model of Rhizobium leguminosarum bv phaseoli 4292, version 2.01. It holds 12 reactions and 8 genes.

1. Erythrose 4-phosphate dehydrogenase, EC 1.2.1.72
   D-Erythrose 4-phosphate + H2O + NAD+ <=> 4-Phospho-D-erythronate + 2 H+ + NADH  (cytosol)
   Genes: RLEG18_RS0114090

2. pyridoxine 5-phosphate synthase, EC 2.6.99.2
   3-Amino-2-oxopropyl phosphate + 1-deoxy-D-xylulose 5-phosphate => 2 H2O + H+ + Pyridoxine 5-phosphate + phosphate  (cytosol)
   Genes: RLEG18_RS0110255

3. Pyridoxine 5-Phosphate Oxidase, EC 1.4.3.5
   O2 + Pyridoxine 5-phosphate => Hydrogen peroxide + Pyridoxal 5-phosphate  (cytosol)
   Genes: RLEG18_RS0100495 or RLEG18_RS0123320

4. pyridoxine 5-phosphate oxidase (anaerboic, EC 1.4.3.5
   NAD+ + Pyridoxine 5-phosphate => H+ + NADH + Pyridoxal 5-phosphate  (cytosol)

5. Pyridoxine biosynthesis glutamine amidotransferase, EC 2.4.2.-
   Glyceraldehyde 3-phosphate + L-glutamine + D-ribulose 5-phosphate(2-) => L-glutamate + 3 H2O + H+ + phosphate + Pyridoxal 5-phosphate  (cytosol)

6. O-Phospho-4-hydroxy-L-threonine:2-oxoglutarate aminotransferase, EC 2.6.1.52
   L-glutamate + 2-Oxo-3-hydroxy-4-phosphobutanoate <=> 2-Oxoglutarate + O-Phospho-4-hydroxy-L-threonine  (cytosol)
   Genes: RLEG18_RS0113865

7. 4-Hydroxy-L-threonine synthase, EC 4.2.3.1
   H2O + O-Phospho-4-hydroxy-L-threonine => 4-Hydroxy-L-threonine + phosphate  (cytosol)
   Genes: RLEG18_RS0123700

8. NAD-dependent threonine 4-phosphate dehydrogenase, EC 1.1.1.262
   NAD+ + O-Phospho-4-hydroxy-L-threonine <=> 2-Amino-3-oxo-4-phosphonooxybutyrate + H+ + NADH  (cytosol)
   Genes: RLEG18_RS0102715

9. Pyridoxamine Kinase, EC 2.7.1.35
   ATP + Pyridoxamine => ADP + H+ + Pyridoxamine 5-phosphate  (cytosol)
   Genes: RLEG18_RS0117935

10. Pyridoxamine 5-Phosphate Oxidase, EC 1.4.3.5
   H2O + O2 + Pyridoxamine 5-phosphate => Hydrogen peroxide + Ammonium + Pyridoxal 5-phosphate  (cytosol)
   Genes: RLEG18_RS0100495 or RLEG18_RS0123320

11. Pyridoxal Kinase, EC 2.7.1.35
   ATP + Pyridoxal => ADP + H+ + Pyridoxal 5-phosphate  (cytosol)
   Genes: RLEG18_RS0117935

12. Pyridoxine Kinase, EC 2.7.1.35
   ATP + Pyridoxine => ADP + H+ + Pyridoxine 5-phosphate  (cytosol)
   Genes: RLEG18_RS0117935